Cardiolipin Biosynthesis CL(10:0/i-12:0/i-15:0/i-17:0) (SMP0180524)

Organism: Homo sapiens
Category: Metabolic

Reactions among these elements
1. Dihydroxyacetone phosphate + NADH => Glycerol 3-phosphate + NAD; catalyst: Glycerol-3-phosphate dehydrogenase [NAD(+)], cytoplasmic (GPD1)
2. Decanoyl-CoA + Glycerol 3-phosphate => Coenzyme A + LysoPA(10:0/0:0); catalyst: Glycerol-3-phosphate acyltransferase (GPAM), glycerol-3-phosphate acyltransferase
3. LysoPA(10:0/0:0) + Isododecanoyl-CoA => Coenzyme A + PA(10:0/i-12:0); catalyst: 1-Acyl-sn-glycerol-3-phosphate acyltransferase epsilon

Proteins
Glycerol-3-phosphate dehydrogenase [NAD(+)], cytoplasmic (GPD1, P21695); 1-Acyl-sn-glycerol-3-phosphate acyltransferase epsilon (AGPAT5, Q9NUQ2); Phosphatidate cytidylyltransferase 2 (CDS2, O95674); CDP-diacylglycerol--glycerol-3-phosphate 3-phosphatidyltransferase, mitochondrial (PGS1, Q32NB8); Phosphatidylglycerophosphatase and protein-tyrosine phosphatase 1 (PTPMT1, Q8WUK0); Cardiolipin synthase (CRLS1, Q9UJA2); Glycerol-3-phosphate acyltransferase

Genes in the diagram
GPAM

Metabolites
CDP-DG(i-15:0/i-17:0); Coenzyme A; Cytidine monophosphate; Cytidine triphosphate; Decanoyl-CoA; Dihydroxyacetone phosphate; Glycerol 3-phosphate; Hydrogen Ion; Isododecanoyl-CoA; LysoPA(10:0/0:0); NAD; NADH; PA(10:0/i-12:0); PG(16:0/16:0); Phosphate; Pyrophosphate; Water

Summary
Cardiolipin (CL) is an important component of the inner mitochondrial membrane where it constitutes about 20% of the total lipid composition. It is essential for the optimal function of numerous enzymes that are involved in mitochondrial energy metabolism (Wikipedia). Cardiolipin biosynthesis occurs mainly in the mitochondria, but there also exists an alternative synthesis route for CDP-diacylglycerol that takes place in the endoplasmic reticulum. This second route may supplement this pathway. All membrane-localized enzymes are coloured dark green in the image. First, dihydroxyacetone phosphate (or glycerone phosphate) from glycolysis is used by the cytosolic enzyme glycerol-3-phosphate dehydrogenase [NAD(+)] to synthesize sn-glycerol 3-phosphate. Second, the mitochondrial outer membrane enzyme glycerol-3-phosphate acyltransferase esterifies an acyl-group to the sn-1 position of sn-glycerol 3-phosphate to form 1-acyl-sn-glycerol 3-phosphate (lysophosphatidic acid or LPA). Third, the enzyme 1-acyl-sn-glycerol-3-phosphate acyltransferase converts LPA into phosphatidic acid (PA or 1,2-diacyl-sn-glycerol 3-phosphate) by esterifying an acyl-group to the sn-2 position of the glycerol backbone. PA is then transferred to the inner mitochondrial membrane to continue cardiolipin synthesis. Fourth, magnesium-dependent phosphatidate cytidylyltransferase catalyzes the conversion of PA into CDP-diacylglycerol. Fifth, CDP-diacylglycerol--glycerol-3-phosphate 3-phosphatidyltransferase synthesizes phosphatidylglycerophosphate (PGP). Sixth, phosphatidylglycerophosphatase and protein-tyrosine phosphatase dephosphorylates PGP to form phosphatidylglycerol (PG). Last, cardiolipin synthase catalyzes the synthesis of cardiolipin by transferring a phosphatidyl group from a second CDP-diacylglycerol to PG. It requires a divalent metal cation cofactor.

References
PMID 16678169, PMID 21173190, PMID 22409430, PMID 18238778, PMID 24549054, PMID 7772607, PMID 14702039, PMID 17974005